One subsystem of 2872_or_mb1_mdr_rdr_dp_mb2_lib_bz_fix (JorgeAEP/JorgeEspejel_MasterThesis), a genome-scale metabolic model of an organism or community that the file does not name: 108 reactions and 109 genes.
The model file names no subsystems; reactions are grouped by the subsystem or pathway that their identifiers have in BiGG, VMH, KEGG or MetaCyc, so a group may be only a fragment of its pathway.

- Chorismate + L-Glutamine => 4-amino-4-deoxychorismate + L-Glutamate in the cytosol. 4-amino-4-deoxychorismate synthase (EC 2.6.1.85), encoded by JOKHFD_01549 or JOKHFD_01550 or (JOKHFD_01549 and JOKHFD_01550).
- 4-amino-4-deoxychorismate => 4-Aminobenzoate + H+ + Pyruvate in the cytosol. 4-aminobenzoate synthase (EC 4.1.3.38), encoded by JOKHFD_01549 or JOKHFD_03999.
- 4-Aminobenzoate + 6-hydroxymethyl-dihydropterin pyrophosphate => Dihydropteroate + Diphosphate in the cytosol. Dihydropteroate synthase (EC 2.5.1.15), encoded by JOKHFD_01180 or JOKHFD_02258.
- ATP + Dihydropteroate + L-Glutamate => ADP + 7,8-Dihydrofolate + H+ + Phosphate in the cytosol. Dihydrofolate synthase (EC 6.3.2.12, 6.3.2.17), encoded by JOKHFD_03196.
- 7,8-Dihydrofolate + H+ + NADPH <=> NADP+ + 5,6,7,8-Tetrahydrofolate in the cytosol. Dihydrofolate reductase (EC 1.5.1.3), encoded by JOKHFD_02884 or JOKHFD_03566.
- Glyceraldehyde 3-phosphate + H+ + Pyruvate => CO2 + 1-deoxy-D-xylulose 5-phosphate in the cytosol. 1-deoxy-D-xylulose 5-phosphate synthase (EC 2.2.1.7), encoded by JOKHFD_04249.
- 1-deoxy-D-xylulose 5-phosphate + H+ + NADPH => 2-C-methyl-D-erythritol 4-phosphate + NADP+ in the cytosol. 1-deoxy-D-xylulose reductoisomerase (EC 1.1.1.267), encoded by JOKHFD_00231.
- 2-C-methyl-D-erythritol 4-phosphate + CTP + H+ => 4-(cytidine 5'-diphospho)-2-C-methyl-D-erythritol + Diphosphate in the cytosol. 2-C-methyl-D-erythritol 4-phosphate cytidylyltransferase (EC 2.7.7.60), encoded by JOKHFD_01153.
- 4-(cytidine 5'-diphospho)-2-C-methyl-D-erythritol + ATP => 2-phospho-4-(cytidine 5'-diphospho)-2-C-methyl-D-erythritol + ADP + H+ in the cytosol. 4-(cytidine 5'-diphospho)-2-C-methyl-D-erythritol kinase (EC 2.7.1.148), encoded by JOKHFD_02525.
- 2-phospho-4-(cytidine 5'-diphospho)-2-C-methyl-D-erythritol => 2-C-methyl-D-erythritol 2,4-cyclodiphosphate + CMP in the cytosol. 2-C-methyl-D-erythritol 2,4-cyclodiphosphate synthase (EC 4.6.1.12), encoded by JOKHFD_01142.
- ATP + L-Cysteine + 1-deoxy-D-xylulose 5-phosphate + L-Tyrosine => 4-Hydroxy-benzyl alcohol + 4-Methyl-5-(2-phosphoethyl)-thiazole + L-Alanine + AMP + CO2 + H2O + H+ + Diphosphate in the cytosol. Thiazole phosphate synthesis, encoded by JOKHFD_02858 or JOKHFD_02859.
- 2-Methyl-4-amino-5-hydroxymethylpyrimidine diphosphate + 4-Methyl-5-(2-phosphoethyl)-thiazole + H+ => Diphosphate + Thiamin monophosphate in the cytosol. Thiamine-phosphate diphosphorylase (EC 2.5.1.3), encoded by JOKHFD_02856 or JOKHFD_02861.
- ATP + Thiamin monophosphate => ADP + Thiamine diphosphate in the cytosol. Thiamine-phosphate kinase (EC 2.7.4.16), encoded by JOKHFD_00306.
- H2O + Thiamine diphosphate => H+ + Phosphate + Thiamin monophosphate in the cytosol. Thiamin pyrophosphatase (EC 3.6.1.-, 3.6.1.15), encoded by JOKHFD_03300.
- L-Alanine + Pyridoxal 5'-phosphate => Pyridoxamine 5'-phosphate + Pyruvate in the cytosol. Alanine transaminase, encoded by JOKHFD_00101 or JOKHFD_03620.
- H2O + Pyridoxamine 5'-phosphate => Phosphate + Pyridoxamine in the cytosol. Hypothetical enyme (EC 3.1.3.74), no gene assigned.
- ATP + Pyridoxamine => ADP + H+ + Pyridoxamine 5'-phosphate in the cytosol. Pyridoxamine kinase (EC 2.7.1.35), encoded by JOKHFD_01128.
- H2O + O2 + Pyridoxamine 5'-phosphate => Hydrogen peroxide + Ammonium + Pyridoxal 5'-phosphate in the cytosol. Pyridoxamine 5'-phosphate oxidase (EC 1.4.3.5), encoded by JOKHFD_02484.
- D-Alanine + Pyridoxal 5'-phosphate => Pyridoxamine 5'-phosphate + Pyruvate in the cytosol. D-alanine transaminase, encoded by JOKHFD_00101 or JOKHFD_03620.
- Glyceraldehyde 3-phosphate + L-Glutamine + D-Ribulose 5-phosphate <=> L-Glutamate + H+ + 3 H2O + Phosphate + Pyridoxal 5'-phosphate in the cytosol. Pyridoxal 5-phosphate synthase (EC 4.3.3.6), encoded by JOKHFD_03970 and JOKHFD_03971.
- ATP + L-Glutamate + TRNA (Glu) => AMP + L-Glutamyl-tRNA(Glu) + Diphosphate in the cytosol. Glutamyl-tRNA synthetase (EC 6.1.1.17, 6.1.1.24), encoded by JOKHFD_00326.
- L-Glutamyl-tRNA(Glu) + H+ + NADPH => L-Glutamate 1-semialdehyde + NADP+ + TRNA (Glu) in the cytosol. Glutamyl-tRNA reductase (EC 1.2.1.70), encoded by JOKHFD_02316.
- L-Glutamate 1-semialdehyde <=> 5-Amino-4-oxopentanoate in the cytosol. Glutamate-1-semialdehyde aminotransferase (EC 5.4.3.8), encoded by JOKHFD_02321.
- 2 5-Amino-4-oxopentanoate => 2 H2O + H+ + Porphobilinogen in the cytosol. Porphobilinogen synthase (EC 4.2.1.24), encoded by JOKHFD_02319.
- H2O + 4 Porphobilinogen => Hydroxymethylbilane + 4 Ammonium in the cytosol. Hydroxymethylbilane synthase (EC 2.5.1.61, 4.3.1.8), encoded by JOKHFD_02317.
- Hydroxymethylbilane => H2O + Uroporphyrinogen III in the cytosol. Uroporphyrinogen-III synthase (EC 4.2.1.75), encoded by JOKHFD_02318.
- 2 S-Adenosyl-L-methionine + Uroporphyrinogen III => 2 S-Adenosyl-L-homocysteine + Dihydrosirohydrochlorin + H+ in the cytosol. Uroporphyrinogen methyltransferase (EC 2.1.1.107), encoded by JOKHFD_03755.
- Dihydrosirohydrochlorin + NAD+ => H+ + NADH + Sirohydrochlorin in the cytosol. Sirohydrochlorin dehydrogenase (NAD) (EC 1.3.1.76), encoded by JOKHFD_03755.
- Fe2+ + Sirohydrochlorin => 3 H+ + Siroheme in the cytosol. Sirohydrochlorin ferrochelatase (EC 4.99.1.4), encoded by JOKHFD_03615 or JOKHFD_03755.
- 4 H+ + Uroporphyrinogen III => 4 CO2 + Coproporphyrinogen III in the cytosol. Uroporphyrinogen decarboxylase (uroporphyrinogen III) (EC 4.1.1.37), encoded by JOKHFD_02634.
- Coproporphyrinogen III + 2 H+ + O2 => 2 CO2 + 2 H2O + Protoporphyrinogen IX in the cytosol. Coproporphyrinogen oxidase (O2 required) (EC 1.3.3.3), encoded by JOKHFD_03381.
- 1.5 O2 + Protoporphyrinogen IX => 3 H2O + Protoporphyrin in the cytosol. Protoporphyrinogen oxidase (aerobic) (EC 1.3.3.4), encoded by JOKHFD_00393 or JOKHFD_02640.
- Fe2+ + Protoporphyrin => 2 H+ + Protoheme in the cytosol. Ferrochelatase (EC 4.99.1.1), encoded by JOKHFD_04227.
- Farnesyl diphosphate + H2O + Protoheme => Heme O C49H56FeN4O5 + Diphosphate in the cytosol. Heme O synthase (EC 2.5.1.-), encoded by JOKHFD_03693.
- Protoporphyrin + Iron(II) mycobactin T => 2 H+ + Protoheme + Mycobactin T in the cytosol. FCLT2, encoded by JOKHFD_04227.
- L-Alanine + H+ + Pimeloyl-CoA <=> 8-Amino-7-oxononanoate + CO2 + CoA in the cytosol. 8-amino-7-oxononanoate synthase (EC 2.3.1.47), encoded by JOKHFD_00340.
- 8-Amino-7-oxononanoate + S-Adenosyl-L-methionine <=> S-Adenosyl-4-methylthio-2-oxobutanoate + 7,8-Diaminononanoate in the cytosol. Adenosylmethionine-8-amino-7-oxononanoate transaminase (EC 2.6.1.62), encoded by JOKHFD_00236 or JOKHFD_00339.
- ATP + CO2 + 7,8-Diaminononanoate => ADP + Dethiobiotin + 3 H+ + Phosphate in the cytosol. Dethiobiotin synthase (EC 6.3.3.3), encoded by JOKHFD_00341.
- Adenosyl cobinamide + ATP => Adenosyl cobinamide phosphate + ADP + H+ in the cytosol. Adenosyl cobinamide kinase (EC 2.7.1.156), encoded by JOKHFD_00488.
- 2-Demethylmenaquinol 8 + S-Adenosyl-L-methionine => S-Adenosyl-L-homocysteine + H+ + Menaquinol 8 in the cytosol. S-adenosylmethione:2-demthylmenaquinole methyltransferase (menaquinone 8) (EC 2.1.1.163), encoded by JOKHFD_02346.
- 5-amino-1-(5-phospho-D-ribosyl)imidazole + H2O + NAD+ => 4-Amino-2-methyl-5-phosphomethylpyrimidine + 2 Formate + 3 H+ + NADH in the cytosol. 4-amino-2-methyl-5-phosphomethylpyrimidine synthetase, encoded by JOKHFD_02862.
- 4-Amino-2-methyl-5-phosphomethylpyrimidine + ATP => 2-Methyl-4-amino-5-hydroxymethylpyrimidine diphosphate + ADP in the cytosol. Phosphomethylpyrimidine kinase (EC 2.7.4.7), encoded by JOKHFD_02861.
- 2-Methyl-4-amino-5-hydroxymethylpyrimidine diphosphate + H2O => 4-Amino-2-methyl-5-phosphomethylpyrimidine + H+ + Phosphate in the cytosol. 2-Methyl-4-amino-5-hydroxymethylpyrimidine diphosphatase, encoded by JOKHFD_03300.
- L-Aspartate + H+ => Beta-Alanine + CO2 in the cytosol. Aspartate 1-decarboxylase (EC 4.1.1.11, 4.1.1.15), encoded by JOKHFD_02273.
- Beta-Alanine + ATP + (R)-Pantoate => AMP + H+ + (R)-Pantothenate + Diphosphate in the cytosol. Pantothenate synthase (EC 6.3.2.1), encoded by JOKHFD_02272.
- ATP + (R)-Pantothenate => D-4'-Phosphopantothenate + ADP + H+ in the cytosol. Pantothenate kinase (EC 2.7.1.33), encoded by JOKHFD_00980 or JOKHFD_02276.
- L-Aspartate + Fumarate => H+ + Iminoaspartate + Succinate in the cytosol. L-aspartate oxidase (EC 1.5.99), encoded by JOKHFD_02274.
- Dihydroxyacetone phosphate + Iminoaspartate => 2 H2O + Phosphate + Quinolinate in the cytosol. Quinolinate synthase (EC 2.5.1.72), encoded by JOKHFD_00185.
- 2 H+ + 5-Phospho-alpha-D-ribose 1-diphosphate + Quinolinate => CO2 + Nicotinate D-ribonucleotide + Diphosphate in the cytosol. Nicotinate-nucleotide diphosphorylase (carboxylating) (EC 2.4.2.19), encoded by JOKHFD_02275.
- L-Aspartate + O2 => Hydrogen peroxide + H+ + Iminoaspartate in the cytosol. L-aspartate oxidase (EC 1.4.3.16), encoded by JOKHFD_02274.
- ATP + CoA + Pimelate => AMP + Pimeloyl-CoA + Diphosphate in the cytosol. 6-carboxyhexanoate-CoA ligase (EC 6.2.1.14), no gene assigned.
- D-Ribulose 5-phosphate => 3,4-dihydroxy-2-butanone 4-phosphate + Formate + H+ in the cytosol. 3,4-Dihydroxy-2-butanone-4-phosphate synthase (EC 4.1.99.12), no gene assigned.
- 4-(1-D-Ribitylamino)-5-aminouracil + 3,4-dihydroxy-2-butanone 4-phosphate => 6,7-Dimethyl-8-(1-D-ribityl)lumazine + 2 H2O + Phosphate in the cytosol. Riboflavin synthase (EC 2.5.1.78, 2.5.1.9), encoded by JOKHFD_04294 or JOKHFD_04297.
- 2 6,7-Dimethyl-8-(1-D-ribityl)lumazine => 4-(1-D-Ribitylamino)-5-aminouracil + Riboflavin in the cytosol. Riboflavin synthase (EC 2.5.1.9), encoded by JOKHFD_04294.
- ATP + Riboflavin => H+ + ADP + FMN in the cytosol. Riboflavin kinase (EC 2.7.1.26), encoded by JOKHFD_00215 or JOKHFD_02831.
- ATP + FMN + H+ => FAD + Diphosphate in the cytosol. FMN adenylyltransferase (EC 2.7.7.2), encoded by JOKHFD_00215 or JOKHFD_02831.
- FMN + H+ + NADH => Reduced FMN + NAD+ in the cytosol. FMN reductase (EC 1.5.1.-, 1.5.1.36, 1.5.1.39, 1.5.1.41, 1.5.1.42), encoded by JOKHFD_01663.
- FMN + H+ + NADPH => Reduced FMN + NADP+ in the cytosol. FMN reductase (EC 1.5.1.-, 1.5.1.38, 1.5.1.39), encoded by JOKHFD_02966.
- 1-hydroxy-2-methyl-2-(E)-butenyl 4-diphosphate + H+ + NADH => Dimethylallyl diphosphate + H2O + NAD+ in the cytosol. 1-hydroxy-2-methyl-2-(E)-butenyl 4-diphosphate reductase (dmpp) (EC 1.17.1.2), encoded by JOKHFD_02887 or JOKHFD_04156.
- Dimethylallyl diphosphate + Isopentenyl diphosphate => Geranyl diphosphate + Diphosphate in the cytosol. Dimethylallyltranstransferase (EC 2.5.1.1), encoded by JOKHFD_00090.
- Geranyl diphosphate + Isopentenyl diphosphate => Farnesyl diphosphate + Diphosphate in the cytosol. Geranyltranstransferase (EC 2.5.1.10), encoded by JOKHFD_02838.
- Oxidized glutathione + H+ + NADPH <=> 2 Reduced glutathione + NADP+ in the cytosol. Glutathione oxidoreductase (EC 1.8.1.7), no gene assigned.
- Reduced glutathione + H2O => Cys Gly + L-Glutamate in the periplasm. Glutathione hydralase (periplasmic) (EC 3.4.19.13), encoded by JOKHFD_02557.
- GTP + H2O => 2-Amino-4-hydroxy-6-(erythro-1,2,3-trihydroxypropyl)dihydropteridine triphosphate + Formate + H+ in the cytosol. GTP cyclohydrolase I (EC 3.5.4.16), encoded by JOKHFD_02257 or JOKHFD_03062.
- 2-Amino-4-hydroxy-6-(erythro-1,2,3-trihydroxypropyl)dihydropteridine triphosphate + H2O => Dihydroneopterin monophosphate + H+ + Diphosphate in the cytosol. Dihydroneopterin triphosphate pyrophosphatase (EC 3.6.1.67), encoded by JOKHFD_00454 or JOKHFD_01256 or JOKHFD_01838 or JOKHFD_02468 or JOKHFD_03944.
- Dihydroneopterin monophosphate + H2O => Dihydroneopterin + Phosphate in the cytosol. Dihydroneopterin monophosphate dephosphorylase (EC 3.6.1.-), encoded by JOKHFD_00130 or JOKHFD_01838.
- Dihydroneopterin <=> 6-hydroxymethyl dihydropterin + Glycolaldehyde in the cytosol. Dihydroneopterin aldolase reversible (EC 4.1.2.25), encoded by JOKHFD_02259.
- 6-hydroxymethyl dihydropterin + ATP => 6-hydroxymethyl-dihydropterin pyrophosphate + AMP + H+ in the cytosol. 6-hydroxymethyl-dihydropterin pyrophosphokinase (EC 2.7.6.3), encoded by JOKHFD_02260.
- GTP + 3 H2O => 2,5-Diamino-6-(ribosylamino)-4-(3H)-pyrimidinone 5'-phosphate + Formate + 2 H+ + Diphosphate in the cytosol. GTP cyclohydrolase II (25drapp) (EC 3.5.4.25), encoded by JOKHFD_04296.
- 2,5-Diamino-6-(ribosylamino)-4-(3H)-pyrimidinone 5'-phosphate + H2O + H+ => 5-Amino-6-(5'-phosphoribosylamino)uracil + Ammonium in the cytosol. Diaminohydroxyphosphoribosylaminopryrimidine deaminase (25drapp) (EC 3.5.4.26), encoded by JOKHFD_01179 or JOKHFD_02559 or JOKHFD_04293.
- 5-Amino-6-(5'-phosphoribosylamino)uracil + H+ + NADPH => 5-Amino-6-(5'-phosphoribitylamino)uracil + NADP+ in the cytosol. 5-amino-6-(5-phosphoribosylamino)uracil reductase (EC 1.1.1.193), encoded by JOKHFD_01179 or JOKHFD_02559 or JOKHFD_04293.
- 5-Amino-6-(5'-phosphoribitylamino)uracil + H2O => 4-(1-D-Ribitylamino)-5-aminouracil + Phosphate in the cytosol. Pyrimidine phosphatase (EC 3.1.3.-, 3.1.3.104), no gene assigned.
- ATP + GTP => AMP + Guanosine 3'-diphosphate 5'-triphosphate + H+ in the cytosol. GTP diphosphokinase (EC 2.7.6.5), encoded by JOKHFD_03982.
- Guanosine 3'-diphosphate 5'-triphosphate + H2O => GTP + Diphosphate in the cytosol. Guanosine 3'-diphosphate 5'-triphosphate 3'-diphosphatase (EC 3.1.7.2), encoded by JOKHFD_02733.
- 4-Amino-5-hydroxymethyl-2-methylpyrimidine + ATP => 4-Amino-2-methyl-5-phosphomethylpyrimidine + ADP + H+ in the cytosol. Hydroxymethylpyrimidine kinase (ATP) (EC 2.7.1.49), encoded by JOKHFD_01128 or JOKHFD_02861.
- Chorismate <=> Isochorismate in the cytosol. Isochorismate synthase (EC 5.4.4.2), encoded by JOKHFD_02343.
- H2O + Isochorismate => 2,3-Dihydro-2,3-dihydroxybenzoate + Pyruvate in the cytosol. Isochorismatase (EC 3.3.2.1), encoded by JOKHFD_00017.
- 2,3-Dihydro-2,3-dihydroxybenzoate + NAD+ <=> 2,3-Dihydroxybenzoate + H+ + NADH in the cytosol. 2,3-dihydro-2,3-dihydroxybenzoate dehydrogenase (EC 1.3.1.28), encoded by JOKHFD_02708 or JOKHFD_03066.
- 2,3-Dihydroxybenzoate + ATP + H+ => (2,3-Dihydroxybenzoyl)adenylate + Diphosphate in the cytosol. 2,3-dihydroxybenzoate adenylate synthase (EC 2.7.7.58), no gene assigned.
- 3 (2,3-Dihydroxybenzoyl)adenylate + 3 L-seryl-AMP => 6 AMP + Enterochelin + 9 H+ in the cytosol. Enterochelin synthase, no gene assigned.
- 2-Oxoglutarate + H+ + Isochorismate => 2-succinyl-5-enolpyruvyl-6-hydroxy-3-cyclohexene-1-carboxylate + CO2 in the cytosol. 2-succinyl-5-enolpyruvyl-6-hydroxy-3-cyclohexene-1-carboxylate synthase (EC 2.2.1.9), encoded by JOKHFD_02337.
- 2-succinyl-5-enolpyruvyl-6-hydroxy-3-cyclohexene-1-carboxylate => 2-Succinyl-6-hydroxy-2,4-cyclohexadiene-1-carboxylate + Pyruvate in the cytosol. 2-succinyl-6-hydroxy-2,4-cyclohexadiene 1-carboxylate synthase (EC 4.2.99.20), encoded by JOKHFD_02337 or JOKHFD_03463.
- 2-Succinyl-6-hydroxy-2,4-cyclohexadiene-1-carboxylate => H2O + O-Succinylbenzoate in the cytosol. O-succinylbenzoate-CoA synthase (EC 4.2.1.113), no gene assigned.
- ATP + CoA + O-Succinylbenzoate => AMP + Diphosphate + O-Succinylbenzoyl-CoA in the cytosol. O-succinylbenzoate-CoA ligase (EC 6.2.1.26), encoded by JOKHFD_00638 or (JOKHFD_02335 and JOKHFD_02336).
- O-Succinylbenzoyl-CoA => CoA + 1,4-Dihydroxy-2-naphthoate in the cytosol. Naphthoate synthase (EC 4.1.3.36), encoded by JOKHFD_01971 or JOKHFD_01996 or JOKHFD_03327.
- 1,4-Dihydroxy-2-naphthoate + All-trans-Octaprenyl diphosphate => 2-Demethylmenaquinone 8 + CO2 + H+ + Diphosphate in the cytosol. 1,4-dihydroxy-2-naphthoate octaprenyltransferase, encoded by JOKHFD_02328.
- 2-Demethylmenaquinone 8 + S-Adenosyl-L-methionine => S-Adenosyl-L-homocysteine + H+ + Menaquinone 8 in the cytosol. S-adenosylmethione:2-demethylmenaquinone methyltransferase, encoded by JOKHFD_01934 or JOKHFD_02346.
- 1-hydroxy-2-methyl-2-(E)-butenyl 4-diphosphate + H+ + NADH => H2O + Isopentenyl diphosphate + NAD+ in the cytosol. 1-hydroxy-2-methyl-2-(E)-butenyl 4-diphosphate reductase (ipdp) (EC 1.17.1.2), encoded by JOKHFD_04156.
- ATP + L-Threonine => ADP + H+ + L-Threonine O-3-phosphate in the cytosol. L threonine kinase (EC 2.7.1.177), encoded by JOKHFD_00094.
- H+ + L-Threonine O-3-phosphate => D-1-Aminopropan-2-ol O-phosphate + CO2 in the cytosol. L threonine phosphate decarboxylase (EC 4.1.1.81), no gene assigned.
- 3-Methyl-2-oxobutanoate + H2O + 5,10-Methylenetetrahydrofolate => 2-Dehydropantoate + 5,6,7,8-Tetrahydrofolate in the cytosol. 3-methyl-2-oxobutanoate hydroxymethyltransferase (EC 2.1.2.11), encoded by JOKHFD_03500.
- 2-Dehydropantoate + H+ + NADPH => NADP+ + (R)-Pantoate in the cytosol. 2-dehydropantoate 2-reductase (EC 1.1.1.169), encoded by JOKHFD_00362 or JOKHFD_02271.
- H2O + NAD+ => AMP + 2 H+ + NMN in the cytosol. NAD diphosphatase (EC 3.6.1.22, 3.6.1.9), encoded by JOKHFD_00690 or JOKHFD_03253.
- ATP + H+ + NMN => NAD+ + Diphosphate in the cytosol. Nicotinamide-nucleotide adenylyltransferase (EC 2.7.7.1, 2.7.7.18), encoded by JOKHFD_03336.
- H2O + NMN => Ammonium + Nicotinate D-ribonucleotide in the cytosol. Nicotinamide-nucleotide amidase (EC 3.5.1.42), encoded by JOKHFD_03583.
- ATP + NAD+ => ADP + H+ + NADP+ in the cytosol. NAD kinase (EC 2.7.1.23), encoded by JOKHFD_03951.
- H2O + Nicotinamide => Nicotinate + Ammonium in the cytosol. Nicotinamidase (EC 3.5.1.19), encoded by JOKHFD_04105.
- Dihydroxyacetone phosphate + L-Glutamine + D-Ribulose 5-phosphate => L-Glutamate + 3 H2O + H+ + Phosphate + Pyridoxal 5'-phosphate in the cytosol. PDBL_3, encoded by JOKHFD_03970 and JOKHFD_03971.
- Dihydroxyacetone phosphate + L-Glutamine + Alpha-D-Ribose 5-phosphate => L-Glutamate + 3 H2O + H+ + Phosphate + Pyridoxal 5'-phosphate in the cytosol. PDBL_4, encoded by JOKHFD_03970 and JOKHFD_03971.
- N-((R)-4-Phosphopantothenoyl)-L-cysteine + H+ => CO2 + Pantetheine 4'-phosphate in the cytosol. Phosphopantothenoylcysteine decarboxylase (EC 4.1.1.36), encoded by JOKHFD_04279.
- ATP + H+ + Pantetheine 4'-phosphate => Dephospho-CoA + Diphosphate in the cytosol. Pantetheine-phosphate adenylyltransferase (EC 2.7.7.3), encoded by JOKHFD_00301.
- ATP + Dephospho-CoA => ADP + CoA + H+ in the cytosol. Dephospho-CoA kinase (EC 2.7.1.24), encoded by JOKHFD_04164.
- H2O + Guanosine 3',5'-bis(diphosphate) => GDP + Diphosphate in the cytosol. Guanosine-3',5'-bis(diphosphate) 3'-diphosphatase (EC 3.1.7.2), encoded by JOKHFD_02733.
- ATP + Pyridoxal => ADP + H+ + Pyridoxal 5'-phosphate in the cytosol. Pyridoxal kinase (EC 2.7.1.35), encoded by JOKHFD_01128.
- ATP + Pyridoxine => ADP + H+ + Pyridoxine 5'-phosphate in the cytosol. Pyridoxine kinase (EC 2.7.1.35), encoded by JOKHFD_01128.
- O2 + Pyridoxine 5'-phosphate => Hydrogen peroxide + Pyridoxal 5'-phosphate in the cytosol. Pyridoxine 5'-phosphate oxidase (EC 1.4.3.5), encoded by JOKHFD_02484.
- ATP + N Ribosylnicotinamide => ADP + H+ + NMN in the cytosol. Ribosylnicotinamide kinase (EC 2.7.1.22), no gene assigned.
- ATP + H+ + L-Serine <=> Diphosphate + L-seryl-AMP in the cytosol. (L-seryl)adenylate synthase, encoded by JOKHFD_01166 or JOKHFD_01668.

Subsystem: Cofactor and Prosthetic Group Biosynthesis